Nucleotide interconversion in Campylobacter coli 84 2
Subsystem of AGORA2 Campylobacter coli 84 2, a genome-scale metabolic model of Campylobacter coli 84 2, version 2.01. It holds 54 reactions and 34 genes.

1. Adenylate Kinase (ADK1), EC 2.7.4.3
   AMP + ATP ⇌ 2 ADP  (cytosol)
   Genes: 887287.3.906_17.peg

2. adenylate kinase (Inorganic triphosphate) (ADK2), EC 2.7.4.3
   AMP + triphosphate(5-) ⇌ ADP + Diphosphate  (cytosol)
   Genes: FOC43_RS04345 or CCO12_RS03825

3. Adentylate Kinase (GTP) (ADK3), EC 2.7.4.10, 2.7.4.4
   AMP + GTP ⇌ ADP + GDP  (cytosol)
   Genes: 887287.3.906_17.peg

4. Adenosine Kinase (ADNK1), EC 2.7.1.20, 2.7.1.74
   Adenosine + ATP → ADP + AMP + H+  (cytosol)
   Genes: CCO12_RS02980 or WP_002799970.1

5. Adenylosuccinate Synthase (ADSS), EC 6.3.4.4
   L-aspartate + GTP + IMP → N6-(1,2-Dicarboxyethyl)-AMP + GDP + 2 H+ + phosphate  (cytosol)
   Genes: 887287.3.867.peg

6. 3, 5-Bisphosphate Nucleotidase (BPNT), EC 3.1.3.7, 3.1.3.97
   H2O + adenosine 3,5-bismonophosphate(4-) → AMP + phosphate  (cytosol)
   Genes: CCO12_RS00495 or CCO12_RS06545

7. ATPcytidine 5-Phosphotransferase (CYTDK1), EC 2.7.1.213, 2.7.1.48
   ATP + Cytidine → ADP + CMP + H+  (cytosol)
   Genes: WP_002787834.1

8. cytidine kinase (GTP) (CYTDK2), EC 2.7.1.213, 2.7.1.48
   Cytidine + GTP → CMP + GDP + H+  (cytosol)
   Genes: WP_002787834.1

9. Cytidylate Kinase (CMP) (CYTK1), EC 2.7.4.14, 2.7.4.25
   ATP + CMP ⇌ ADP + CDP  (cytosol)

10. adenylate kinase (CTP) (ADK5)
   AMP + CTP ⇌ ADP + CDP  (cytosol)
   Genes: 887287.3.906_17.peg

11. Nucleoside-Diphosphate Kinase (ATP:CDP) (NDPK3), EC 2.7.4.6
   ATP + CDP ⇌ ADP + CTP  (cytosol)
   Genes: CCO12_RS02830 or ndk

12. dCTP deaminase (DCTPD2), EC 3.5.4.13
   CTP + H2O + H+ → Ammonium + UTP  (cytosol)
   Genes: dcd or CCO12_RS01495

13. CTP Synthase (NH3) (CTPS1), EC 6.3.4.2
   ATP + Ammonium + UTP → ADP + CTP + 2 H+ + phosphate  (cytosol)
   Genes: CCO12_RS00320 or (FOC43_RS04240 or CCO12_RS03720)

14. UTPcytidine 5-phosphotransferase (CYTDK4), EC 2.7.1.48
   Cytidine + UTP → CMP + H+ + UDP  (cytosol)
   Genes: WP_002787834.1

15. Nucleoside-Diphosphate Kinase (ATP:UDP) (NDPK2), EC 2.7.4.6
   ATP + UDP ⇌ ADP + UTP  (cytosol)
   Genes: 887287.3.1110_16.peg

16. Uridine triphosphate:AMP phosphotransferase (UTPATPT), EC 2.7.4.10
   AMP + UTP ⇌ ADP + UDP  (cytosol)
   Genes: 887287.3.906_17.peg

17. Ribonucleoside-Diphosphate Reductase (CDP) (RNDR3), EC 1.17.4.1
   CDP + Reduced thioredoxin → dCDP + H2O + Oxidized thioredoxin  (cytosol)
   Genes: CCO12_RS00410 or CCO12_RS00335

18. adenylate kinase (dCTP) (ADK8)
   AMP + dCTP ⇌ ADP + dCDP  (cytosol)
   Genes: 887287.3.906_17.peg

19. Nucleoside-Diphosphate Kinase (ATP:dCDP) (NDPK7), EC 2.7.4.6
   ATP + dCDP ⇌ ADP + dCTP  (cytosol)
   Genes: CCO12_RS02830 or ndk

20. dCTP deaminase (DCTPD), EC 3.5.4.13
   dCTP + H2O + H+ → dUTP + Ammonium  (cytosol)
   Genes: CCO12_RS01495 or dcd

21. adenylate kinase (dUTP) (ADK11)
   AMP + dUTP ⇌ ADP + dUDP  (cytosol)
   Genes: 887287.3.906_17.peg

22. Nucleoside-Diphosphate Kinase (ATP:dUDP) (NDPK6), EC 2.7.4.6
   ATP + dUDP ⇌ ADP + dUTP  (cytosol)
   Genes: CCO12_RS02830 or ndk

23. ATP:dUMP Phosphotransferase (URIDK3), EC 3.2.1.18
   ATP + dUMP ⇌ ADP + dUDP  (cytosol)
   Genes: (CCO12_RS06000 or gmk) or tmk

24. Deoxyguanylate Kinase (dGMP:ATP) (DGK1), EC 2.7.4.12, 2.7.4.13, 2.7.4.8
   ATP + dGMP ⇌ ADP + dGDP  (cytosol)
   Genes: (CCO12_RS06000 or gmk) or (gmk or CCO12_RS06000)

25. adenylate kinase (dGTP) (ADK9)
   AMP + dGTP ⇌ ADP + dGDP  (cytosol)
   Genes: 887287.3.906_17.peg

26. Nucleoside-Diphosphate Kinase (ATP:dGDP) (NDPK5), EC 2.7.4.6
   ATP + dGDP ⇌ ADP + dGTP  (cytosol)
   Genes: CCO12_RS02830 or ndk

27. Deoxyuridine Kinase (ATP:Deoxyuridine) (DURIK1), EC 2.7.1.145, 2.7.1.21
   ATP + Deoxyuridine → ADP + dUMP + H+  (cytosol)
   Genes: WP_002808989.1 or WP_002781598.1

28. thymidylate synthase  (Flavin-dependent, NAD) (TMDSf2), EC 2.1.1.148
   dUMP + FADH2 + 5,10-Methylenetetrahydrofolate → dTMP + FAD + 5,6,7,8-Tetrahydrofolate  (cytosol)

29. DTMP Kinase (DTMPK), EC 2.7.4.12, 2.7.4.13, 2.7.4.9
   ATP + dTMP → ADP + dTDP  (cytosol)
   Genes: CCO12_RS01345 or tmk

30. adenylate kinase (dTTP) (ADK10)
   AMP + dTTP ⇌ ADP + dTDP  (cytosol)
   Genes: 887287.3.906_17.peg

31. Nucleoside-Diphosphate Kinase (ATP:dTDP) (NDPK4), EC 2.7.4.6
   ATP + dTDP ⇌ ADP + dTTP  (cytosol)
   Genes: CCO12_RS02830 or ndk

32. Deoxyuridine Phosphorylase (DURIPP), EC 2.4.2.1, 2.4.2.2, 2.4.2.3, 2.4.2.4
   Deoxyuridine + phosphate ⇌ 2-Deoxy-D-ribose 1-phosphate + uracil  (cytosol)
   Genes: FOC43_RS07225

33. IMP Dehydrogenase (IMPD), EC 1.1.1.205
   H2O + IMP + NAD+ → H+ + NADH + Xanthosine 5-phosphate  (cytosol)
   Genes: 887287.3.561_19.peg

34. GMP Synthase (GMPS2), EC 6.3.5.2
   ATP + L-glutamine + H2O + Xanthosine 5-phosphate → AMP + L-glutamate + GMP + 2 H+ + Diphosphate  (cytosol)
   Genes: 887287.3.1184_17.peg

35. Guanylate Kinase (GMP:ATP) (GK1), EC 2.7.4.8
   ATP + GMP ⇌ ADP + GDP  (cytosol)
   Genes: (CCO12_RS06000 or gmk) or (CCO12_RS06000 or gmk)

36. guanylate kinase (GMPdATP) (GK2), EC 2.7.4.8
   dATP + GMP ⇌ dADP + GDP  (cytosol)
   Genes: CCO12_RS06000 or gmk

37. adenylate kinase (dATP) (ADK7)
   AMP + dATP ⇌ ADP + dADP  (cytosol)
   Genes: 887287.3.906_17.peg

38. Nucleoside-Diphosphate Kinase (ATP:dADP) (NDPK8), EC 2.7.4.6
   ATP + dADP ⇌ ADP + dATP  (cytosol)
   Genes: CCO12_RS02830 or ndk

39. ATP:AMP Phosphotransferase Ec:2.7.4.11 (r0345)
   ATP + dAMP(2-) ⇌ ADP + dADP  (cytosol)
   Genes: FOC43_RS04345 or CCO12_RS03825

40. Nucleoside-Diphosphate Kinase (ATP:GDP) (NDPK1), EC 2.7.4.6
   ATP + GDP ⇌ ADP + GTP  (cytosol)
   Genes: CCO12_RS02830 or ndk

41. Nucleoside-Diphosphate Kinase (ATP:DIDP) (NDPK10), EC 2.7.4.6
   ATP + dIDP ⇌ ADP + dITP(4-)  (cytosol)
   Genes: ndk

42. Nucleoside-Diphosphate Kinase (ATP:IDP) (NDPK9), EC 2.7.4.6
   ATP + IDP(3-) ⇌ ADP + ITP(3-)  (cytosol)
   Genes: CCO12_RS02830 or ndk

43. ATP:nucleoside-phosphate phosphotransferase (NPPH)
   ATP + Nucleoside phosphate ⇌ ADP + Nucleoside diphosphate  (cytosol)
   Genes: gmk or CCO12_RS06000

44. guanosine-3,5-bis(diphosphate) 3-diphosphatase (PPGPPDP), EC 3.1.7.2
   H2O + Guanosine 3,5-bis(diphosphate) → GDP + Diphosphate  (cytosol)
   Genes: CCO12_RS07770

45. Purine-Nucleoside Phosphorylase (Adenosine) (PUNP1), EC 2.4.2.1
   Adenosine + phosphate ⇌ Adenine + alpha-D-Ribose 1-phosphate  (cytosol)
   Genes: FOC43_RS07225

46. Purine-Nucleoside Phosphorylase (Xanthosine) (PUNP7), EC 2.4.2.-, 2.4.2.1
   phosphate + xanthosine ⇌ alpha-D-Ribose 1-phosphate + Xanthine  (cytosol)
   Genes: FOC43_RS07225

47. Ribonucleoside-Diphosphate Reductase (ADP) (RNDR1), EC 1.17.4.1
   ADP + Reduced thioredoxin → dADP + H2O + Oxidized thioredoxin  (cytosol)
   Genes: CCO12_RS00410 or CCO12_RS00335

48. Ribonucleoside-Diphosphate Reductase (GDP) (RNDR2), EC 1.17.4.1
   GDP + Reduced thioredoxin → dGDP + H2O + Oxidized thioredoxin  (cytosol)
   Genes: CCO12_RS00410 or CCO12_RS00335

49. Ribonucleoside-Diphosphate Reductase (UDP) (RNDR4), EC 1.17.4.1
   Reduced thioredoxin + UDP → dUDP + H2O + Oxidized thioredoxin  (cytosol)
   Genes: CCO12_RS00410 or CCO12_RS00335

50. Sulfate Adenylyltransferase (SADT), EC 2.7.7.4
   ATP + H+ + sulfate → 5-adenylyl sulfate(2-) + Diphosphate  (cytosol)
   Genes: 887287.3.353_10.peg or 887287.3.354_9.peg

51. Adenylyl-Sulfate Kinase (ADSK), EC 2.7.1.25
   5-adenylyl sulfate(2-) + ATP → ADP + H+ + Phosphoadenosine phosphosulfate  (cytosol)
   Genes: 887287.3.356.peg or 887287.3.946.peg

52. Thymidine Kinase (ATP:Thymidine) (TMDK1), EC 2.7.1.145, 2.7.1.21
   ATP + Thymidine → ADP + dTMP + H+  (cytosol)
   Genes: WP_002781598.1 or WP_002808989.1

53. UMP Kinase (UMPK), EC 2.7.4.14, 2.7.4.22, 2.7.4.4
   ATP + UMP ⇌ ADP + UDP  (cytosol)
   Genes: (CCO12_RS03825 or FOC43_RS04345) or (gmk or CCO12_RS06000)

54. Guanosine Aminohydrolase (r1384), EC 3.5.4.15
   Guanosine + H2O + H+ ⇌ Ammonium + xanthosine  (cytosol)
   Genes: CCO12_RS05665